A KEGG organism pathway
Organism: Belliella baltica (Prokaryotes > Bacteria > Bacteroidota > Belliella) (part 5 of 7)
Genes are placed on KEGG's reference pathway by orthology. The organism may not use every step.

Further reactions:
D-Glucuronate <=> L-Gulonate. L-Gulonate + NADP+ <=> D-Glucuronate + NADPH + H+ (R01481, EC 1.1.1.2). Catalysed by alcohol dehydrogenase (NADP+): Belba_2903.
D-Xylulose <=> D-Xylulose 5-phosphate. ATP + D-Xylulose <=> ADP + D-Xylulose 5-phosphate (R01639, EC 2.7.1.17). Catalysed by xylulokinase: Belba_2190.
Cob(II)yrinate a,c diamide <=> Adenosyl cobyrinate a,c diamide. 2 ATP + 2 Cob(II)yrinate a,c diamide + [Reduced NADPH---hemoprotein reductase] <=> 2 Triphosphate + 2 Adenosyl cobyrinate a,c diamide + [Oxidized NADPH---hemoprotein reductase] (R12184, EC 2.5.1.17). Catalysed by cob(I)alamin adenosyltransferase: Belba_2424.
Phenylacetyl-CoA <=> 2-(1,2-Epoxy-1,2-dihydrophenyl)acetyl-CoA. Phenylacetyl-CoA + Oxygen + NADPH + H+ <=> 2-(1,2-Epoxy-1,2-dihydrophenyl)acetyl-CoA + H2O + NADP+ (R09838, EC 1.14.13.149). Catalysed by ring-1,2-phenylacetyl-CoA epoxidase subunit PaaE: Belba_3675.
(3S)-3-Hydroxyadipyl-CoA <=> 3-Oxoadipyl-CoA. (3S)-3-Hydroxyadipyl-CoA + NAD+ <=> 3-Oxoadipyl-CoA + NADH + H+ (R06941, EC 1.1.1.157). Catalysed by 3-hydroxybutyryl-CoA dehydrogenase: Belba_2930, Belba_3013.
3-Oxoadipyl-CoA <=> Succinyl-CoA. Succinyl-CoA + Acetyl-CoA <=> CoA + 3-Oxoadipyl-CoA (R00829, EC 2.3.1.16). Catalysed by acetyl-CoA acyltransferase: Belba_1015.
Coproporphyrin III <=> Fe-coproporphyrin III. Fe-coproporphyrin III + 2 H+ <=> Coproporphyrin III + Fe2+ (R11329, EC 4.99.1.9). Catalysed by protoporphyrin/coproporphyrin ferrochelatase: Belba_1399.
Glycine <=> Iminoglycine. Glycine + Oxygen <=> Iminoglycine + Hydrogen peroxide (R07463, EC 1.4.3.19). Catalysed by glycine oxidase: Belba_0121.
Pyruvate <=> L-Alanine. L-Alanine + 2-Oxoglutarate <=> Pyruvate + L-Glutamate (R00258, EC 2.6.1.2). Catalysed by alanine-synthesizing transaminase: Belba_0030.
Coenzyme M 7-mercaptoheptanoylthreonine-phosphate heterodisulfide <=> Coenzyme B + Coenzyme M. Coenzyme M 7-mercaptoheptanoylthreonine-phosphate heterodisulfide + Dihydromethanophenazine <=> Coenzyme B + Coenzyme M + Methanophenazine (R04540, EC 1.8.98.1). Catalysed by heterodisulfide reductase subunit D: Belba_1407.
(6Z,9Z,12Z,15Z,18Z,21Z)-Tetracosahexaenoyl-CoA => (2E,6Z,9Z,12Z,15Z,18Z,21Z)-Tetracosaheptaenoyl-CoA. (6Z,9Z,12Z,15Z,18Z,21Z)-Tetracosahexaenoyl-CoA + Oxygen <=> (2E,6Z,9Z,12Z,15Z,18Z,21Z)-Tetracosaheptaenoyl-CoA + Hydrogen peroxide (R07934, EC 1.3.3.6). Catalysed by acyl-CoA oxidase: Belba_3185.
(6Z,9Z,12Z,15Z,18Z)-Tetracosapentaenoyl-CoA => (2E,6Z,9Z,12Z,15Z,18Z)-Tetracosahexaenoyl-CoA. (6Z,9Z,12Z,15Z,18Z)-Tetracosapentaenoyl-CoA + Oxygen <=> (2E,6Z,9Z,12Z,15Z,18Z)-Tetracosahexaenoyl-CoA + Hydrogen peroxide (R07950, EC 1.3.3.6). Catalysed by acyl-CoA oxidase: Belba_3185.
Anthraniloyl-CoA <=> 2-Methylquinolin-4-ol. Anthraniloyl-CoA + 2 Malonyl-CoA <=> 2-Methylquinolin-4-ol + 3 CO2 + 3 CoA (R12049, EC 2.3.1.-). Catalysed by acyl carrier protein: Belba_3384.
Indoleglycerol phosphate <=> Indole. Indoleglycerol phosphate <=> Indole + D-Glyceraldehyde 3-phosphate (R02340, EC 4.2.1.20). Catalysed by tryptophan synthase alpha chain: Belba_3405; tryptophan synthase beta chain: Belba_3406.
Acetate <=> Acetyl-CoA. ATP + Acetate + CoA <=> AMP + Diphosphate + Acetyl-CoA (R00235, EC 6.2.1.1). Catalysed by acetyl-CoA synthetase: Belba_1210.
L-Gulonate <=> L-Gulono-1,4-lactone. L-Gulono-1,4-lactone + H2O <=> L-Gulonate (R02933, EC 3.1.1.17). Catalysed by gluconolactonase: Belba_2682.
5,10-Methylenetetrahydrofolate <=> 5-Methyltetrahydrofolate. 5-Methyltetrahydrofolate + NAD+ <=> 5,10-Methylenetetrahydrofolate + NADH + H+ (R07168, EC 1.5.1.54). Catalysed by methylenetetrahydrofolate reductase (NADH): Belba_3538.
2-Oxo-3-hydroxy-4-phosphobutanoate <=> O-Phospho-4-hydroxy-L-threonine. O-Phospho-4-hydroxy-L-threonine + 2-Oxoglutarate <=> 2-Oxo-3-hydroxy-4-phosphobutanoate + L-Glutamate (R05085, EC 2.6.1.52). Catalysed by phosphoserine aminotransferase: Belba_0512.
3-Amino-2-oxopropyl phosphate <=> Pyridoxine phosphate. 3-Amino-2-oxopropyl phosphate + 1-Deoxy-D-xylulose 5-phosphate <=> Pyridoxine phosphate + Orthophosphate + 2 H2O (R05838, EC 2.6.99.2). Catalysed by pyridoxine 5-phosphate synthase: Belba_1476.
Pyridoxine phosphate <=> Pyridoxal phosphate. Pyridoxine phosphate + Oxygen <=> Hydrogen peroxide + Pyridoxal phosphate (R00278, EC 1.4.3.5). Catalysed by pyridoxamine 5'-phosphate oxidase: Belba_1368, Belba_2745.
IMP <=> Inosine. IMP + H2O <=> Inosine + Orthophosphate (R01126, EC 3.1.3.5). Catalysed by 5'-nucleotidase: Belba_3880; 5'/3'-nucleotidase: Belba_3352.
AMP <=> Adenosine. AMP + H2O <=> Adenosine + Orthophosphate (R00183, EC 3.1.3.5). Catalysed by 5'-nucleotidase: Belba_3880; 5'/3'-nucleotidase: Belba_3352.
Inosine <=> Hypoxanthine. Inosine + Orthophosphate <=> Hypoxanthine + alpha-D-Ribose 1-phosphate (R01863, EC 2.4.2.1). Catalysed by purine-nucleoside phosphorylase: Belba_0458, Belba_1659.
Thiamin monophosphate <=> Thiamine. Thiamin monophosphate + H2O <=> Thiamine + Orthophosphate (R02135, EC 3.1.3.100). Catalysed by ribosome biogenesis GTPase / thiamine phosphate phosphatase: Belba_1596.
2-trans,6-trans-Farnesal <=> Farnesoic acid. 2-trans,6-trans-Farnesal + NAD+ + H2O <=> Farnesoic acid + NADH + H+ (R08146, EC 1.2.1.3). Catalysed by aldehyde dehydrogenase (NAD+): Belba_1387.
Pimeloyl-[acyl-carrier protein] <=> 8-Amino-7-oxononanoate. Pimeloyl-[acyl-carrier protein] + L-Alanine <=> 8-Amino-7-oxononanoate + Acyl-carrier protein + CO2 (R10124, EC 2.3.1.47). Catalysed by 8-amino-7-oxononanoate synthase: Belba_1397.
Pimeloyl-CoA <=> 8-Amino-7-oxononanoate. Pimeloyl-CoA + L-Alanine <=> 8-Amino-7-oxononanoate + CoA + CO2 (R03210, EC 2.3.1.47). Catalysed by 8-amino-7-oxononanoate synthase: Belba_1397.
Nicotinate <=> 6-Hydroxynicotinate. Nicotinate + H2O + 2 Ferricytochrome <=> 6-Hydroxynicotinate + 2 Ferrocytochrome + 2 H+ (R09473, EC 1.17.2.1). Catalysed by nicotinate dehydrogenase subunit A: Belba_3799; nicotinate dehydrogenase subunit B: Belba_3800.
ADP-glucose <=> Amylose. ADP-glucose + Amylose <=> ADP + Amylose (R02421, EC 2.4.1.21). Catalysed by starch synthase: Belba_1065.
Amylose <=> Starch (R02110, EC 2.4.1.18). Catalysed by 1,4-alpha-glucan branching enzyme: Belba_2883.
L-Threonine <=> 2-Oxobutanoate. L-Threonine <=> 2-Oxobutanoate + Ammonia (R00996, EC 4.3.1.19). Catalysed by threonine dehydratase: Belba_1456.
(Gal)1 (GlcNAc)2 (S)1 <=> (Gal)1 (GlcNAc)1 (S)1. G13074 + H2O <=> G01391 + N-Acetyl-D-glucosamine (R07809, EC 3.2.1.52). Catalysed by hexosaminidase: Belba_3266.
(Gal)1 (GlcNAc)2 (S)2 <=> (Gal)1 (GlcNAc)1 (S)1. G13073 + H2O <=> G01391 + N-Acetyl-D-glucosamine 6-sulfate (R07810, EC 3.2.1.52). Catalysed by hexosaminidase: Belba_3266.
L-Cystathionine <=> L-Cysteine. L-Cystathionine + H2O <=> L-Cysteine + Ammonia + 2-Oxobutanoate (R01001, EC 4.4.1.1). Catalysed by cystathionine gamma-lyase: Belba_3638.
7,8-Dihydroneopterin 3'-triphosphate <=> 6-Pyruvoyltetrahydropterin. 7,8-Dihydroneopterin 3'-triphosphate <=> 6-Pyruvoyltetrahydropterin + Triphosphate (R04286, EC 4.2.3.12). Catalysed by 6-pyruvoyltetrahydropterin/6-carboxytetrahydropterin synthase: Belba_0197, Belba_0238, Belba_2000.
L-Serine <=> O-Acetyl-L-serine. L-Serine + Acetyl-CoA <=> O-Acetyl-L-serine + CoA (R00586, EC 2.3.1.30). Catalysed by serine O-acetyltransferase: Belba_1785.
L-Tyrosine <=> Tyramine. L-Tyrosine <=> Tyramine + CO2 (R00736, EC 4.1.1.25). Catalysed by tyrosine decarboxylase / aspartate 1-decarboxylase: Belba_0914.
Ammonia <=> L-Glutamine. ATP + L-Glutamate + Ammonia <=> ADP + Orthophosphate + L-Glutamine (R00253, EC 6.3.1.2). Catalysed by glutamine synthetase: Belba_2256.
L-Arginine <=> L-Ornithine + Urea. L-Arginine + H2O <=> L-Ornithine + Urea (R00551, EC 3.5.3.1). Catalysed by arginase: Belba_2233.
Propanoyl-CoA <=> Propenoyl-CoA. Propanoyl-CoA + Oxygen <=> Propenoyl-CoA + Hydrogen peroxide (R12356, EC 1.3.3.6). Catalysed by acyl-CoA oxidase: Belba_3185.
L-Ribulose 5-phosphate <=> D-Xylulose 5-phosphate (R05850, EC 5.1.3.4). Catalysed by L-ribulose-5-phosphate 4-epimerase: Belba_1760.
GTP <=> (8S)-3',8-Cyclo-7,8-dihydroguanosine 5'-triphosphate. GTP + S-Adenosyl-L-methionine + Reduced acceptor <=> (8S)-3',8-Cyclo-7,8-dihydroguanosine 5'-triphosphate + 5'-Deoxyadenosine + L-Methionine + Acceptor (R09394, EC 4.1.99.22). Catalysed by GTP 3',8-cyclase: Belba_1993.
Precursor Z <=> Molybdopterin. Precursor Z + 2 Thiocarboxy-[sulfur-carrier protein] <=> Molybdopterin + 2 Sulfur-carrier protein (R09395, EC 2.8.1.12). Catalysed by molybdopterin synthase catalytic subunit: Belba_1986.
Adenylated molybdopterin <=> Molybdoenzyme molybdenum cofactor. Adenylated molybdopterin + Molybdate <=> Molybdoenzyme molybdenum cofactor + AMP + H2O (R09735, EC 2.10.1.1). Catalysed by molybdopterin molybdotransferase: Belba_1992.
L-Serine <=> Pyruvate. L-Serine <=> Pyruvate + Ammonia (R00220, EC 4.3.1.17, 4.3.1.19). Catalysed by L-serine dehydratase: Belba_1545, Belba_2118; threonine dehydratase: Belba_1456.
3-Aminopropanal <=> beta-Alanine. 3-Aminopropanal + NAD+ + H2O <=> beta-Alanine + NADH + H+ (R00904, EC 1.2.1.3). Catalysed by aldehyde dehydrogenase (NAD+): Belba_1387.
L-Glutamate + L-Cysteine <=> gamma-L-Glutamyl-L-cysteine. ATP + L-Glutamate + L-Cysteine <=> ADP + Orthophosphate + gamma-L-Glutamyl-L-cysteine (R00894, EC 6.3.2.2). Catalysed by glutamate---cysteine ligase / carboxylate-amine ligase: Belba_3463.
UDP-2-acetamido-2-deoxy-alpha-D-ribo-hex-3-uluronate <=> UDP-2-acetamido-3-amino-2,3-dideoxy-alpha-D-glucuronate. UDP-2-acetamido-2-deoxy-alpha-D-ribo-hex-3-uluronate + L-Glutamate <=> UDP-2-acetamido-3-amino-2,3-dideoxy-alpha-D-glucuronate + 2-Oxoglutarate (R10141, EC 2.6.1.98). Catalysed by UDP-2-acetamido-2-deoxy-ribo-hexuluronate aminotransferase: Belba_3196.
Decaprenol phosphate + UDP-N-acetyl-D-glucosamine <=> GlcNAc-pyrophosphoryldecaprenol. UDP-N-acetyl-D-glucosamine + Decaprenol phosphate <=> UMP + GlcNAc-pyrophosphoryldecaprenol (R12075, EC 2.7.8.35). Catalysed by UDP-GlcNAc:undecaprenyl-phosphate/decaprenyl-phosphate GlcNAc-1-phosphate transferase: Belba_2090.
1D-myo-Inositol 3-phosphate <=> myo-Inositol. 1D-myo-Inositol 3-phosphate + H2O <=> myo-Inositol + Orthophosphate (R01187, EC 3.1.3.25). Catalysed by myo-inositol-1(or 4)-monophosphatase: Belba_1181.
N4-Acetylaminobutanal <=> 4-Acetamidobutanoate. N4-Acetylaminobutanal + NAD+ + H2O <=> 4-Acetamidobutanoate + NADH + H+ (R05050, EC 1.2.1.3). Catalysed by aldehyde dehydrogenase (NAD+): Belba_1387.
(S)-Malate <=> Pyruvate + CO2. (S)-Malate + NADP+ <=> Pyruvate + CO2 + NADPH + H+ (R00216, EC 1.1.1.40). Catalysed by malate dehydrogenase (oxaloacetate-decarboxylating)(NADP+): Belba_0113.
sn-Glycerol 3-phosphate <=> 1-Acyl-sn-glycerol 3-phosphate. sn-Glycerol 3-phosphate + Acyl-CoA <=> 1-Acyl-sn-glycerol 3-phosphate + CoA (R00851, EC 2.3.1.15). Catalysed by glycerol-3-phosphate O-acyltransferase: Belba_1631.
1-Acyl-sn-glycerol 3-phosphate <=> Phosphatidate. Phosphatidate + CoA <=> 1-Acyl-sn-glycerol 3-phosphate + Acyl-CoA (R02241, EC 2.3.1.51). Catalysed by 1-acyl-sn-glycerol-3-phosphate acyltransferase: Belba_2428, Belba_2899, Belba_3808.
Hydroxyproline <=> cis-4-Hydroxy-D-proline (R03296, EC 5.1.1.8). Catalysed by 4-hydroxyproline epimerase: Belba_0715.
2,5-Dioxopentanoate <=> 2-Oxoglutarate. 2,5-Dioxopentanoate + NADP+ + H2O <=> 2-Oxoglutarate + NADPH + H+ (R00264, EC 1.2.1.3). Catalysed by aldehyde dehydrogenase (NAD+): Belba_1387.
alpha-Carotene <=> Zeinoxanthin. alpha-Carotene + 2 Reduced ferredoxin + H+ + Oxygen <=> Zeinoxanthin + 2 Oxidized ferredoxin + H2O (R07530, EC 1.14.15.24). Catalysed by beta-carotene 3-hydroxylase: Belba_0853.
1,6-Anhydro-N-acetyl-beta-muramate <=> N-Acetylmuramic acid 6-phosphate. ATP + 1,6-Anhydro-N-acetyl-beta-muramate + H2O <=> ADP + N-Acetylmuramic acid 6-phosphate (R12755, EC 2.7.1.170). Catalysed by anhydro-N-acetylmuramic acid kinase: Belba_1168.
dTDP-4-oxo-6-deoxy-D-glucose <=> dTDP-4-amino-4,6-dideoxy-D-galactose. dTDP-4-amino-4,6-dideoxy-D-galactose + 2-Oxoglutarate <=> dTDP-4-oxo-6-deoxy-D-glucose + L-Glutamate (R04438, EC 2.6.1.59). Catalysed by dTDP-4-amino-4,6-dideoxygalactose transaminase: Belba_2509.
Prephenate <=> 3-(4-Hydroxyphenyl)pyruvate. Prephenate + NAD+ <=> 3-(4-Hydroxyphenyl)pyruvate + CO2 + NADH + H+ (R01728, EC 1.3.1.12). Catalysed by prephenate dehydrogenase: Belba_2281.
1-Acylglycerol <=> Glycerol. 1-Acylglycerol + H2O <=> Glycerol + Fatty acid (R01351, EC 3.1.1.23). Catalysed by acylglycerol lipase: Belba_2331.
alpha-D-Glucose 6-phosphate <=> D-Glucose 1-phosphate. D-Glucose 1-phosphate <=> alpha-D-Glucose 6-phosphate (R00959, EC 5.4.2.2). Catalysed by phosphoglucomutase: Belba_2901.
Pectin <=> Pectate. Pectin + n H2O <=> n Methanol + Pectate (R02362, EC 3.1.1.11). Catalysed by pectinesterase: Belba_2493.
L-Ornithine <=> D-Ornithine (R00672, EC 5.1.1.12). Catalysed by ornithine racemase: Belba_1893.
L-Arogenate <=> L-Phenylalanine. L-Arogenate <=> L-Phenylalanine + H2O + CO2 (R00691, EC 4.2.1.51). Catalysed by prephenate dehydratase: Belba_2279.
L-Glutamate 5-semialdehyde <=> L-Glutamate. L-Glutamate 5-semialdehyde + NADP+ + H2O <=> L-Glutamate + NADPH + H+ (R13148, EC 1.2.1.88). Catalysed by 1-pyrroline-5-carboxylate dehydrogenase: Belba_0365.
Nitrite <=> Ammonia. Ammonia + 2 H2O + 6 Ferricytochrome c <=> Nitrite + 6 Ferrocytochrome c + 6 H+ (R05712, EC 1.7.2.2). Catalysed by nitrite reductase (cytochrome c-552): Belba_2610; cytochrome c nitrite reductase small subunit: Belba_2611.
D-Glucose 1-phosphate <=> D-Glucose 6-phosphate (R08639, EC 5.4.2.2). Catalysed by phosphoglucomutase: Belba_2901.
UDP-N-acetyl-alpha-D-glucosamine <=> UDP-N-acetyl-D-mannosamine (R00420, EC 5.1.3.14). Catalysed by UDP-N-acetylglucosamine 2-epimerase (non-hydrolysing): Belba_0841.
Hexadecanoic acid <=> Palmitoyl-CoA. ATP + Hexadecanoic acid + CoA <=> AMP + Palmitoyl-CoA + Diphosphate (R01280, EC 6.2.1.3). Catalysed by long-chain-fatty-acid---CoA ligase: Belba_1011, Belba_3051.
D-Ribose 5-phosphate <=> 5-Phospho-alpha-D-ribose 1-diphosphate. ATP + D-Ribose 5-phosphate <=> AMP + 5-Phospho-alpha-D-ribose 1-diphosphate (R01049, EC 2.7.6.1). Catalysed by ribose-phosphate pyrophosphokinase: Belba_1967, Belba_2482.
2-Oxoadipate <=> Glutaryl-CoA. 2-Oxoadipate + CoA + NAD+ <=> Glutaryl-CoA + CO2 + NADH + H+ (R01933, EC 1.2.1.-). Catalysed by dihydrolipoyl dehydrogenase: Belba_1343, Belba_1843; 2-oxoglutarate dehydrogenase E2 component (dihydrolipoamide succinyltransferase): Belba_1341, Belba_3555.
Malonyl-[acyl-carrier protein] + Hexadecanoyl-[acp] <=> 3-Oxostearoyl-[acp]. Hexadecanoyl-[acp] + Malonyl-[acyl-carrier protein] <=> 3-Oxostearoyl-[acp] + Acyl-carrier protein + CO2 (R07762, EC 2.3.1.179). Catalysed by 3-oxoacyl-[acyl-carrier-protein] synthase II: Belba_3385.
3-Oxostearoyl-[acp] <=> (3R)-3-Hydroxyoctadecanoyl-[acyl-carrier protein]. 3-Oxostearoyl-[acp] + NADPH + H+ <=> (3R)-3-Hydroxyoctadecanoyl-[acyl-carrier protein] + NADP+ (R07763, EC 1.1.1.100). Catalysed by 3-oxoacyl-[acyl-carrier protein] reductase: Belba_1841.
(2E)-Octadecenoyl-[acp] <=> Octadecanoyl-[acyl-carrier protein]. (2E)-Octadecenoyl-[acp] + NADH + H+ <=> Octadecanoyl-[acyl-carrier protein] + NAD+ (R07765, EC 1.3.1.9). Catalysed by enoyl-[acyl-carrier protein] reductase I: Belba_0404.
Links beta-Carotene and Zeaxanthin. beta-Carotene + 4 Reduced ferredoxin + 2 H+ + 2 Oxygen <=> Zeaxanthin + 4 Oxidized ferredoxin + 2 H2O (R09747, EC 1.14.15.24). Catalysed by beta-carotene 3-hydroxylase: Belba_0853.
Zeaxanthin <=> Adonixanthin. Zeaxanthin + 2 Reduced acceptor + 2 Oxygen <=> Adonixanthin + 2 Acceptor + 3 H2O (R07571, EC 1.14.99.64). Catalysed by beta-carotene/zeaxanthin 4-ketolase: Belba_0846.
Adonixanthin <=> Astaxanthin. Adonixanthin + 2 Reduced acceptor + 2 Oxygen <=> Astaxanthin + 2 Acceptor + 3 H2O (R07573, EC 1.14.99.64). Catalysed by beta-carotene/zeaxanthin 4-ketolase: Belba_0846.
Acyl-carrier protein <=> Pantetheine 4'-phosphate. Acyl-carrier protein + H2O <=> Pantetheine 4'-phosphate + Apo-[acyl-carrier protein] (R01623, EC 3.1.4.14). Catalysed by acyl carrier protein phosphodiesterase: Belba_3704.
Hexadecanoyl-[acp] <=> Hexadecenoyl-[acyl-carrier protein]. Hexadecanoyl-[acp] + 2 Reduced ferredoxin + Oxygen + 2 H+ <=> Hexadecenoyl-[acyl-carrier protein] + 2 Oxidized ferredoxin + 2 H2O (R08161, EC 1.14.19.2). Catalysed by acyl-[acyl-carrier protein] desaturase: Belba_0704.
Acetoacetyl-CoA <=> Acetoacetate. Succinyl-CoA + Acetoacetate <=> Succinate + Acetoacetyl-CoA (R00410, EC 2.8.3.5). Catalysed by 3-oxoacid CoA-transferase subunit A: Belba_3567; 3-oxoacid CoA-transferase subunit B: Belba_3566.
Acetoacetyl-CoA <=> (S)-3-Hydroxybutanoyl-CoA. (S)-3-Hydroxybutanoyl-CoA + NADP+ <=> Acetoacetyl-CoA + NADPH + H+ (R01976, EC 1.1.1.157). Catalysed by 3-hydroxybutyryl-CoA dehydrogenase: Belba_2930, Belba_3013.
Propanoyl-CoA <=> 2-Methylacetoacetyl-CoA. Propanoyl-CoA + Acetyl-CoA <=> CoA + 2-Methylacetoacetyl-CoA (R00927, EC 2.3.1.16). Catalysed by acetyl-CoA acyltransferase: Belba_1015.
2,5-Dichloro-4-oxohex-2-enedioate <=> 2,5-Dichloro-carboxymethylenebut-2-en-4-olide. 2,5-Dichloro-carboxymethylenebut-2-en-4-olide + H2O <=> 2,5-Dichloro-4-oxohex-2-enedioate (R06835, EC 3.1.1.45). Catalysed by carboxymethylenebutenolidase: Belba_2957.
L-Glutamate <=> L-Glutamine. L-Glutamine + H2O <=> L-Glutamate + Ammonia (R00256, EC 3.5.1.2, 6.3.5.5). Catalysed by glutaminase: Belba_0081; carbamoyl-phosphate synthase large subunit: Belba_0683; carbamoyl-phosphate synthase small subunit: Belba_1738.
2-Oxoglutaramate <=> 2-Oxoglutarate. 2-Oxoglutaramate + H2O <=> 2-Oxoglutarate + Ammonia (R00269, EC 3.5.1.3). Catalysed by omega-amidase: Belba_3854.
2-Oxoglutarate <=> L-Glutamate. 2 L-Glutamate + NADP+ <=> L-Glutamine + 2-Oxoglutarate + NADPH + H+ (R00114, EC 1.4.1.13). Catalysed by glutamate synthase (NADPH) large chain: Belba_1112; glutamate synthase (NADPH) small chain: Belba_1111.
L-Glutamate <=> (S)-1-Pyrroline-5-carboxylate. (S)-1-Pyrroline-5-carboxylate + NAD+ + 2 H2O <=> L-Glutamate + NADH + H+ (R00707, EC 1.2.1.88). Catalysed by 1-pyrroline-5-carboxylate dehydrogenase: Belba_0365.
2-Oxoglutarate <=> L-Glutamate. L-Glutamate + NAD+ + H2O <=> 2-Oxoglutarate + Ammonia + NADH + H+ (R00243, EC 1.4.1.3). Catalysed by glutamate dehydrogenase (NAD(P)+): Belba_1248, Belba_2442.
Glyoxylate <=> Glycolate. Glycolate + NADP+ <=> Glyoxylate + NADPH + H+ (R00465, EC 1.1.1.79). Catalysed by glyoxylate/hydroxypyruvate reductase: Belba_3029.
(4R)-4-Hydroxy-2-oxoglutarate <=> L-erythro-4-Hydroxyglutamate. L-erythro-4-Hydroxyglutamate + 2-Oxoglutarate <=> (4R)-4-Hydroxy-2-oxoglutarate + L-Glutamate (R05052, EC 2.6.1.1). Catalysed by aspartate aminotransferase: Belba_3871.
L-erythro-4-Hydroxyglutamate <=> L-1-Pyrroline-3-hydroxy-5-carboxylate. L-1-Pyrroline-3-hydroxy-5-carboxylate + NAD+ + 2 H2O <=> L-erythro-4-Hydroxyglutamate + NADH + H+ (R04444, EC 1.2.1.88). Catalysed by 1-pyrroline-5-carboxylate dehydrogenase: Belba_0365.
L-erythro-4-Hydroxyglutamate <=> L-1-Pyrroline-3-hydroxy-5-carboxylate. L-1-Pyrroline-3-hydroxy-5-carboxylate + NADP+ + 2 H2O <=> L-erythro-4-Hydroxyglutamate + NADPH + H+ (R04445, EC 1.2.1.88). Catalysed by 1-pyrroline-5-carboxylate dehydrogenase: Belba_0365.
L-erythro-4-Hydroxyglutamate <=> L-4-Hydroxyglutamate semialdehyde. L-erythro-4-Hydroxyglutamate + NADH + H+ <=> L-4-Hydroxyglutamate semialdehyde + NAD+ + H2O (R05051, EC 1.2.1.88). Catalysed by 1-pyrroline-5-carboxylate dehydrogenase: Belba_0365.
Hydroxypyruvate <=> 2-Hydroxy-3-oxopropanoate (R01394, EC 5.3.1.22). Catalysed by hydroxypyruvate isomerase: Belba_3267, Belba_3814.
Glycine <=> L-2-Amino-3-oxobutanoic acid. Acetyl-CoA + Glycine <=> CoA + L-2-Amino-3-oxobutanoic acid (R00371, EC 2.3.1.29). Catalysed by glycine C-acetyltransferase: Belba_0162, Belba_2111.
Glycine <=> L-Threonine. L-Threonine <=> Glycine + Acetaldehyde (R00751, EC 4.1.2.48). Catalysed by threonine aldolase: Belba_1850.
Acetate <=> Acetyl adenylate. ATP + Acetate <=> Diphosphate + Acetyl adenylate (R00316, EC 6.2.1.1). Catalysed by acetyl-CoA synthetase: Belba_1210.
Acetyl adenylate <=> Acetyl-CoA. Acetyl adenylate + CoA <=> AMP + Acetyl-CoA (R00236, EC 6.2.1.1). Catalysed by acetyl-CoA synthetase: Belba_1210.
Acetaldehyde <=> Acetate. Acetaldehyde + NAD+ + H2O <=> Acetate + NADH + H+ (R00710, EC 1.2.1.3). Catalysed by aldehyde dehydrogenase (NAD+): Belba_1387.
Acetaldehyde <=> Acetate. Acetaldehyde + NADP+ + H2O <=> Acetate + NADPH + H+ (R00711, EC 1.2.1.-). Catalysed by aldehyde dehydrogenase: Belba_0071.
alpha-D-Ribose 1,2-cyclic phosphate 5-phosphate <=> D-Ribose 1,5-bisphosphate. alpha-D-Ribose 1,2-cyclic phosphate 5-phosphate + H2O <=> D-Ribose 1,5-bisphosphate (R10205, EC 3.1.4.55). Catalysed by phosphoribosyl 1,2-cyclic phosphate phosphodiesterase: Belba_3380.
Pyruvate <=> Acetyl-CoA. Pyruvate + CoA + NAD+ <=> Acetyl-CoA + CO2 + NADH + H+ (R00209, EC 1.2.1.104). Catalysed by pyruvate dehydrogenase E1 component subunit alpha: Belba_1154; pyruvate dehydrogenase E1 component subunit beta: Belba_0058; dihydrolipoyl dehydrogenase: Belba_1343, Belba_1843; pyruvate dehydrogenase E2 component (dihydrolipoyllysine-residue acetyltransferase): Belba_2265.
Pyruvate <=> L-Cysteine. L-Cysteine + H2O <=> Hydrogen sulfide + Pyruvate + Ammonia (R00782, EC 4.4.1.1). Catalysed by cystathionine gamma-lyase: Belba_3638.
L-Cystine <=> Thiocysteine. L-Cystine + H2O <=> Pyruvate + Ammonia + Thiocysteine (R02408, EC 4.4.1.1). Catalysed by cystathionine gamma-lyase: Belba_3638.
L-Cysteate <=> 3-Sulfopyruvate. L-Cysteate + 2-Oxoglutarate <=> 3-Sulfopyruvate + L-Glutamate (R02433, EC 2.6.1.1). Catalysed by aspartate aminotransferase: Belba_3871.
D-Alanine <=> D-Alanyl-D-alanine. ATP + 2 D-Alanine <=> ADP + Orthophosphate + D-Alanyl-D-alanine (R01150, EC 6.3.2.4). Catalysed by D-alanine-D-alanine ligase: Belba_1318.
3-Sulfinylpyruvate <=> 3-Sulfino-L-alanine. 3-Sulfino-L-alanine + 2-Oxoglutarate <=> 3-Sulfinylpyruvate + L-Glutamate (R02619, EC 2.6.1.1). Catalysed by aspartate aminotransferase: Belba_3871.
L-Cysteine + [Enzyme]-cysteine <=> [Enzyme]-S-sulfanylcysteine. [Enzyme]-cysteine + L-Cysteine <=> [Enzyme]-S-sulfanylcysteine + L-Alanine (R07460, EC 2.8.1.7). Catalysed by cysteine desulfurase: Belba_0647, Belba_0949, Belba_2907.
Mercaptopyruvate <=> L-Cysteine. L-Cysteine + 2-Oxoglutarate <=> Mercaptopyruvate + Glutamate (R00896, EC 2.6.1.1). Catalysed by aspartate aminotransferase: Belba_3871.
Phosphoenolpyruvate <=> Pyruvate. Nucleoside triphosphate + Pyruvate <=> NDP + Phosphoenolpyruvate (R02320, EC 2.7.1.40). Catalysed by pyruvate kinase: Belba_3382.
2-Oxoglutarate <=> Succinyl-CoA. 2-Oxoglutarate + CoA + NAD+ <=> Succinyl-CoA + CO2 + NADH + H+ (R08549, EC 1.2.1.105). Catalysed by 2-oxoglutarate dehydrogenase E1 component: Belba_1340; dihydrolipoyl dehydrogenase: Belba_1343, Belba_1843; 2-oxoglutarate dehydrogenase E2 component (dihydrolipoamide succinyltransferase): Belba_1341, Belba_3555.
D-Glutamate <=> D-Glutamine. D-Glutamine + H2O <=> D-Glutamate + Ammonia (R01579, EC 3.5.1.2). Catalysed by glutaminase: Belba_0081.
2-Methylpropanoyl-CoA <=> 2-Methylprop-2-enoyl-CoA. 2-Methylpropanoyl-CoA + Acceptor <=> 2-Methylprop-2-enoyl-CoA + Reduced acceptor (R02661, EC 1.3.8.7). Catalysed by acyl-CoA dehydrogenase: Belba_3010.
(S)-Methylmalonate semialdehyde <=> Methylmalonate. (S)-Methylmalonate semialdehyde + NAD+ + H2O <=> Methylmalonate + NADH + H+ (R03869, EC 1.2.1.3). Catalysed by aldehyde dehydrogenase (NAD+): Belba_1387.
D-Phenylalanine <=> Phenylpyruvate. D-Phenylalanine + H2O + Quinone <=> Phenylpyruvate + Ammonia + Hydroquinone (R01374, EC 1.4.5.1). Catalysed by D-amino-acid dehydrogenase: Belba_0713.
Phenylpyruvate <=> 2-Hydroxyphenylacetate. Phenylpyruvate + Oxygen <=> 2-Hydroxyphenylacetate + CO2 (R01372, EC 1.13.11.27). Catalysed by 4-hydroxyphenylpyruvate dioxygenase: Belba_2900.
2-Phenylacetamide <=> Phenylacetic acid. 2-Phenylacetamide + H2O <=> Phenylacetic acid + Ammonia (R02540, EC 3.5.1.4). Catalysed by amidase: Belba_0368.
L-Phenylalanine <=> 2-Phenylacetamide. L-Phenylalanine + Oxygen <=> 2-Phenylacetamide + CO2 (R00698, EC 1.11.1.21). Catalysed by catalase-peroxidase: Belba_0900, Belba_1922.
L-Phenylalanine <=> L-Tyrosine. Tetrahydrobiopterin + L-Phenylalanine + Oxygen <=> Dihydrobiopterin + L-Tyrosine + H2O (R01795, EC 1.14.16.1). Catalysed by phenylalanine-4-hydroxylase: Belba_3403.
4-Coumaryl alcohol <=> p-Hydroxyphenyl lignin (R04007, EC 1.11.1.21). Catalysed by catalase-peroxidase: Belba_0900, Belba_1922.
Coniferyl alcohol <=> Guaiacyl lignin (R02596, EC 1.11.1.21). Catalysed by catalase-peroxidase: Belba_0900, Belba_1922.
Sinapyl alcohol <=> Syringyl lignin (R03919, EC 1.11.1.21). Catalysed by catalase-peroxidase: Belba_0900, Belba_1922.
Itaconate <=> Itaconyl-CoA. ATP + Itaconate + CoA <=> ADP + Orthophosphate + Itaconyl-CoA (R02404, EC 6.2.1.5). Catalysed by succinyl-CoA synthetase alpha subunit: Belba_0015; succinyl-CoA synthetase beta subunit: Belba_2465.
Glycerone phosphate <=> Methylglyoxal. Glycerone phosphate <=> Methylglyoxal + Orthophosphate (R01016, EC 4.2.3.3). Catalysed by methylglyoxal synthase: Belba_3339.
D-Fructose 6-phosphate <=> D-Fructose 1,6-bisphosphate. Diphosphate + D-Fructose 6-phosphate <=> Orthophosphate + D-Fructose 1,6-bisphosphate (R00764, EC 2.7.1.90). Catalysed by ATP-dependent phosphofructokinase / diphosphate-dependent phosphofructokinase: Belba_2616.
D-Ribulose 5-phosphate <=> D-Ribulose. ATP + D-Ribulose <=> ADP + D-Ribulose 5-phosphate (R01526, EC 2.7.1.16). Catalysed by L-ribulokinase: Belba_1758.
GTP <=> Guanosine 3'-diphosphate 5'-triphosphate. ATP + GTP <=> AMP + Guanosine 3'-diphosphate 5'-triphosphate (R00429, EC 2.7.6.5). Catalysed by GTP diphosphokinase / guanosine-3',5'-bis(diphosphate) 3'-diphosphatase: Belba_1936.
Guanosine 3'-diphosphate 5'-triphosphate <=> Guanosine 3',5'-bis(diphosphate). Guanosine 3'-diphosphate 5'-triphosphate + H2O <=> Guanosine 3',5'-bis(diphosphate) + Orthophosphate (R03409, EC 3.6.1.11, 3.6.1.40). Catalysed by exopolyphosphatase / guanosine-5'-triphosphate,3'-diphosphate pyrophosphatase: Belba_1792, Belba_2704.
Guanosine 3',5'-bis(diphosphate) <=> GDP. Guanosine 3',5'-bis(diphosphate) + H2O <=> GDP + Diphosphate (R00336, EC 3.1.7.2). Catalysed by GTP diphosphokinase / guanosine-3',5'-bis(diphosphate) 3'-diphosphatase: Belba_1936.
GDP <=> GTP. GTP + Pyruvate <=> GDP + Phosphoenolpyruvate (R00430, EC 2.7.1.40). Catalysed by pyruvate kinase: Belba_3382.
Guanine <=> GMP. GMP + Diphosphate <=> Guanine + 5-Phospho-alpha-D-ribose 1-diphosphate (R01229, EC 2.4.2.8). Catalysed by hypoxanthine phosphoribosyltransferase: Belba_0477.
Xanthine <=> Xanthosine 5'-phosphate. Xanthosine 5'-phosphate + Diphosphate <=> Xanthine + 5-Phospho-alpha-D-ribose 1-diphosphate (R02142, EC 2.4.2.8). Catalysed by hypoxanthine phosphoribosyltransferase: Belba_0477.
Xanthosine 5'-phosphate <=> Xanthosine. Xanthosine 5'-phosphate + H2O <=> Xanthosine + Orthophosphate (R02719, EC 3.1.3.5). Catalysed by 5'-nucleotidase: Belba_3880; 5'/3'-nucleotidase: Belba_3352.
Xanthosine <=> Xanthine. Xanthosine + Orthophosphate <=> Xanthine + alpha-D-Ribose 1-phosphate (R02297, EC 2.4.2.1). Catalysed by purine-nucleoside phosphorylase: Belba_0458, Belba_1659.
dGTP <=> dGMP. dGTP + H2O <=> dGMP + Diphosphate (R01855, EC 3.6.1.-). Catalysed by XTP/dITP diphosphohydrolase: Belba_0629.
dGTP <=> Deoxyguanosine. dGTP + H2O <=> Deoxyguanosine + Triphosphate (R01856, EC 3.1.5.1). Catalysed by dGTPase: Belba_0623.
Deoxyguanosine <=> dGMP. dGMP + H2O <=> Deoxyguanosine + Orthophosphate (R01968, EC 3.1.3.5). Catalysed by 5'-nucleotidase: Belba_3880; 5'/3'-nucleotidase: Belba_3352.

The pathway described above: Metabolic pathways - Belliella baltica
KEGG pathway bbd01100
